SRR9220011.asm1 (Gibbons-Lab/2021_microbiome_course_data): Central Metabolism
Organism: an organism or community that the file does not name
7 reactions and 12 genes.
The model file names no subsystems; reactions are grouped by the subsystem or pathway that their identifiers have in BiGG, VMH, KEGG or MetaCyc, so a group may be only a fragment of its pathway.

- 3-Hydroxypropanal + H+ + NADH <=> 1,3-Propanediol + NAD+ in the cytosol. 1,3-propanediol dehydrogenase (EC 1.1.1.202), encoded by k141_241_11.
- FAD + Glycerol 3-phosphate <=> Dihydroxyacetone phosphate + FADH2 in the cytosol. Glycerol-3-phosphate dehydrogenase (FAD) (EC 1.1.5.3, 1.1.99.5), encoded by k141_173_83.
- Butanoyl-CoA <=> Isobutyryl-CoA in the cytosol. Isobutyryl-CoA mutase (EC 5.4.99.13), encoded by k141_73_7.
- Myo-Inositol + NAD+ => 2-Inosose + H+ + NADH in the cytosol. Inositol 2-dehydrogenase (EC 1.1.1.18), encoded by k141_226_73.
- Acetoacetate + Succinyl-CoA <=> Acetoacetyl-CoA + Succinate in the cytosol. 3-oxoacid CoA-transferase (Succinyl-CoA: acetoacetate) (EC 2.8.3.5), encoded by k141_73_4 or (k141_106_31 and k141_106_32).
- 2 H+ [periplasm] + Menaquinone 8 [cytosol] + Succinate [cytosol] => Fumarate [cytosol] + 2 H+ [cytosol] + Menaquinol 8 [cytosol]. Fumarate reductase / succinate dehydrogenase (irreversible) (periplasmic, membrane potential dissipating), encoded by k141_9_163.
- ATP + Phosphate + Pyruvate => AMP + H+ + Phosphoenolpyruvate + Diphosphate in the cytosol. Pyruvate,phosphate dikinase. (EC 2.7.9.1), encoded by k141_137_8 or k141_263_45 or k141_292_14 or k141_58_11.

Genes: k141_241_11, k141_9_163, k141_173_83, k141_73_7, k141_226_73, k141_73_4, k141_106_31, k141_106_32, k141_137_8, k141_263_45, k141_292_14, k141_58_11